iCW773 (xueliang20/MPECMM): Cysteine Metabolism
Organism: Corynebacterium glutamicum ATCC 13032
10 reactions and 13 genes.

1. serine O-acetyltransferase, EC 2.3.1.30
   Acetyl-CoA + L-Serine ⇌ CoA + O-Acetyl-L-serine  (cytosol)
   Genes: cg2834

2. cysteine synthase, EC 2.5.1.47
   O-Acetyl-L-serine + Hydrogen sulfide → H+ + Acetate + L-Cysteine  (cytosol)
   Genes: cg2833

3. 3-mercaptopyruvate sulfurtransferase, EC 2.8.1.2
   Hydrogen cyanide + Mercaptopyruvate → H+ + Pyruvate + Thiocyanate  (cytosol)
   Genes: cg0803 or cg1613 or cg3074

4. alanyl aminopeptidase (cys-gly), EC 3.4.11.2
   H2O + Cys-Gly → L-Cysteine + Glycine  (cytosol)
   Genes: cg2662 or cg2419

5. Sulfate adenyltransferase, EC 2.7.7.4
   ATP + H2O + GTP + Sulfate → Phosphate + Diphosphate + GDP + Adenosine 5'-phosphosulfate  (cytosol)
   Genes: cg3114 and cg3115

6. adenylyl-sulfate kinase, EC 2.7.1.25
   ATP + Adenosine 5'-phosphosulfate → H+ + ADP + 3'-Phosphoadenylyl sulfate  (cytosol)

7. phosphoadenylyl-sulfate reductase (thioredoxin), EC 1.8.4.8
   Reduced thioredoxin + 3'-Phosphoadenylyl sulfate → 2 H+ + Adenosine 3',5'-bisphosphate + Oxidized thioredoxin + Sulfite  (cytosol)
   Genes: cg3116

8. 3',5'-bisphosphate nucleotidase, EC 3.1.3.7
   H2O + Adenosine 3',5'-bisphosphate → Phosphate + AMP  (cytosol)
   Genes: cg0967

9. sulfite reductase (NADPH2), EC 1.8.2.2
   5 H+ + 3 NADPH + Sulfite → 3 H2O + 3 NADP+ + Hydrogen sulfide  (cytosol)
   Genes: cg3118 and cg3119

10. phosphoadenylyl-sulfate reductase (glutaredoxin), EC 1.8.4.8
   3'-Phosphoadenylyl sulfate + glutaredoxin (reduced) → 2 H+ + Adenosine 3',5'-bisphosphate + Sulfite + glutaredoxin (oxidized)  (cytosol)
   Genes: cg3116

Genes: cg2834, cg3116, cg3118, cg3119, cg2833, cg0967, cg0803, cg1613, cg3074, cg2662, cg2419, cg3114, cg3115